P2_C2 (Mvgnu/glyclact): Lysine metabolism
Organism: an organism or community that the file does not name
9 reactions and 4 genes.
The model file names no subsystems; reactions are grouped by the subsystem or pathway that their identifiers have in BiGG, VMH, KEGG or MetaCyc, so a group may be only a fragment of its pathway.

1. L-aminoadipate-semialdehyde dehydrogenase (NADH) (AASAD3), EC 1.2.1.31
   L 2 Aminoadipate 6 semialdehyde + H2O + Nicotinamide adenine dinucleotide -> L 2 Aminoadipate + 2 H+ + Nicotinamide adenine dinucleotide - reduced  (cytosol)

2. 2 aminoadipate transaminase (AATA), EC 2.6.1.39
   2 Oxoadipate + L-Glutamate <-> L 2 Aminoadipate + 2-Oxoglutarate  (cytosol)
   Genes: IIHBOHIA_03346

3. 5-aminopentanoate:2-oxoglutarate aminotransferase (APTNAT), EC 2.6.1.48
   5-Aminopentanoate + 2-Oxoglutarate <-> L-Glutamate + 5-Oxopentanoate  (cytosol)

4. Glutarate-semialdehyde:NAD+ oxidoreductase (OXPTNDH), EC 1.2.1.20
   H2O + Nicotinamide adenine dinucleotide + 5-Oxopentanoate <-> Glutarate + 2 H+ + Nicotinamide adenine dinucleotide - reduced  (cytosol)
   Genes: IIHBOHIA_02770

5. Glutaryl-CoA synthetase (GLCOAS), EC 6.2.1.6
   ATP + Coenzyme A + Glutarate -> ADP + Glutaryl-CoA mitochondria + Phosphate  (cytosol)

6. Glutaryl-CoA dehydrogenase (citosol) (GLUTCOADHc), EC 1.3.8.6, 1.3.99.7
   Flavin adenine dinucleotide oxidized + Glutaryl-CoA mitochondria + H+ -> Crotonoyl-CoA + CO2 + Flavin adenine dinucleotide reduced  (cytosol)
   Genes: IIHBOHIA_00352

7. D Lysine2 oxoglutarate aminotransferase (DLYSOXGAT)
   2-Oxoglutarate + D-Lysine <-> 6-Amino-2-oxohexanoate + D-Glutamate  (cytosol)

8. Lysine racemase (LYSRC), EC 5.1.1.5, 5.1.1.9
   L-Lysine <-> D-Lysine  (cytosol)

9. D Amino acid dehydrogenase (DLYSAD)
   Flavin adenine dinucleotide oxidized + H2O + D-Lysine -> 6-Amino-2-oxohexanoate + Flavin adenine dinucleotide reduced + Ammonium  (cytosol)
   Genes: IIHBOHIA_04071